Purine synthesis in Staphylococcus aureus subsp aureus CIG1150
Subsystem of AGORA2 Staphylococcus aureus subsp aureus CIG1150, a genome-scale metabolic model of Staphylococcus aureus subsp aureus CIG1150, version 2.01. It holds 11 reactions and 12 genes.

- N6-(1,2-Dicarboxyethyl)-AMP ⇌ AMP + Fumarate in the cytosol. adenylsuccinate lyase (EC 4.3.2.2), encoded by DH49_RS16820.
- (S)-2-[5-Amino-1-(5-phospho-D-ribosyl)imidazole-4-carboxamido]succinate ⇌ 5-Amino-1-(5-Phospho-D-ribosyl)imidazole-4-carboxamide + Fumarate in the cytosol. adenylosuccinate lyase (EC 4.3.2.2), encoded by DH49_RS16820.
- 10-Formyltetrahydrofolate + 5-Amino-1-(5-Phospho-D-ribosyl)imidazole-4-carboxamide ⇌ 5-Formamido-1-(5-phospho-D-ribosyl)imidazole-4-carboxamide + 5,6,7,8-Tetrahydrofolate in the cytosol. Phosphoribosylaminoimidazolecarboxamide Formyltransferase (EC 2.1.2.3), encoded by 931444.3.1576_12.peg.
- H2O + IMP ⇌ 5-Formamido-1-(5-phospho-D-ribosyl)imidazole-4-carboxamide in the cytosol. IMP Cyclohydrolase (EC 2.1.2.3, 3.5.4.10), encoded by 931444.3.1576_12.peg.
- L-glutamine + H2O + 5-Phospho-alpha-D-ribose 1-diphosphate → L-glutamate + Diphosphate + 5-Phospho-beta-D-ribosylamine in the cytosol. Glutamine Phosphoribosyldiphosphate Amidotransferase (EC 2.4.2.14), encoded by 931444.3.1573.peg.
- ATP + Glycine + 5-Phospho-beta-D-ribosylamine → ADP + N1-(5-Phospho-D-ribosyl)glycinamide + H+ + phosphate in the cytosol. phosphoribosylglycinamide synthetase (EC 6.3.4.13), encoded by 931444.3.1577.peg.
- 10-Formyltetrahydrofolate + N1-(5-Phospho-D-ribosyl)glycinamide → N2-Formyl-N1-(5-phospho-D-ribosyl)glycinamide + H+ + 5,6,7,8-Tetrahydrofolate in the cytosol. phosphoribosylglycinamide formyltransferase, irreversible (EC 2.1.2.2), encoded by 931444.3.1575_3.peg.
- ATP + N2-Formyl-N1-(5-phospho-D-ribosyl)glycinamide + L-glutamine + H2O → ADP + 2-(Formamido)-N1-(5-phospho-D-ribosyl)acetamidine + L-glutamate + H+ + phosphate in the cytosol. Phosphoribosylformylglycinamidine Synthase (EC 6.3.5.3), encoded by 931444.3.1570_7.peg or 931444.3.1571_6.peg or 931444.3.1572_5.peg.
- ATP + 2-(Formamido)-N1-(5-phospho-D-ribosyl)acetamidine → ADP + 5-amino-1-(5-phospho-D-ribosyl)imidazole + 2 H+ + phosphate in the cytosol. phosphoribosylaminoimidazole synthase (EC 6.3.3.1), encoded by 931444.3.1574_8.peg.
- 5-amino-1-(5-phospho-D-ribosyl)imidazole + ATP + Bicarbonate → 5-amino-1-(5-phospho-D-ribosyl)imidazole-4-carboxylate + ADP + H+ + phosphate in the cytosol. Phosphoribosylaminoimidazole carboxylase (EC 4.1.1.21), encoded by 931444.3.1567_22.peg or 931444.3.1568_15.peg.
- 5-amino-1-(5-phospho-D-ribosyl)imidazole-4-carboxylate + L-aspartate + ATP → (S)-2-[5-Amino-1-(5-phospho-D-ribosyl)imidazole-4-carboxamido]succinate + ADP + H+ + phosphate in the cytosol. phosphoribosylaminoimidazolesuccinocarboxamide synthase (EC 6.3.2.6), encoded by 931444.3.1569_10.peg.